Pathway: Fatty acid biosynthesis - Francisella tularensis subsp. tularensis TIGB03
KEGG pathway ftg00061
Organism: Francisella tularensis subsp. tularensis TIGB03 (Prokaryotes > Bacteria > other Gammaproteobacteria > Francisella)
Projected from a reference pathway through KEGG orthologs, so not all of it need apply to this organism.
Class: Metabolism > Lipid metabolism

[Fatty acid biosynthesis, elongation (module M00083, complete in this genome)]
(1) Acetyl-[acyl-carrier protein] + Malonyl-[acyl-carrier protein] => Acetoacetyl-[acp]. Acetyl-[acyl-carrier protein] + Malonyl-[acyl-carrier protein] <=> Acetoacetyl-[acp] + CO2 + Acyl-carrier protein (R04355, EC 2.3.1.179). Catalysed by 3-oxoacyl-[acyl-carrier-protein] synthase II: fabF (FTU_1401).
(2) Acetoacetyl-[acp] <=> (3R)-3-Hydroxybutanoyl-[acyl-carrier protein]. (3R)-3-Hydroxybutanoyl-[acyl-carrier protein] + NADP+ <=> Acetoacetyl-[acp] + NADPH + H+ (R04533, EC 1.1.1.100). Catalysed by 3-oxoacyl-[acyl-carrier protein] reductase: FTU_0997, fabG (FTU_1399).
(3) (3R)-3-Hydroxybutanoyl-[acyl-carrier protein] <=> But-2-enoyl-[acyl-carrier protein]. (3R)-3-Hydroxybutanoyl-[acyl-carrier protein] <=> But-2-enoyl-[acyl-carrier protein] + H2O (R04428, EC 4.2.1.59). Catalysed by 3-hydroxyacyl-[acyl-carrier-protein] dehydratase: fabZ (FTU_1583).
(4) But-2-enoyl-[acyl-carrier protein] <=> Butyryl-[acp]. Butyryl-[acp] + NAD+ <=> But-2-enoyl-[acyl-carrier protein] + NADH + H+ (R04429, EC 1.3.1.9). Catalysed by enoyl-[acyl-carrier protein] reductase I: fabI (FTU_0822). Alternatively: Butyryl-[acp] + NADP+ <=> But-2-enoyl-[acyl-carrier protein] + NADPH + H+ (R04430, EC 1.3.1.10). Catalysed by enoyl-[acyl-carrier protein] reductase I: fabI.
(5) Butyryl-[acp] + Malonyl-[acyl-carrier protein] => 3-Oxohexanoyl-[acp]. Butyryl-[acp] + Malonyl-[acyl-carrier protein] <=> 3-Oxohexanoyl-[acp] + CO2 + Acyl-carrier protein (R04952, EC 2.3.1.179). Catalysed by 3-oxoacyl-[acyl-carrier-protein] synthase II: fabF.
(6) 3-Oxohexanoyl-[acp] <=> (3R)-3-Hydroxyhexanoyl-[acyl-carrier protein]. (3R)-3-Hydroxyhexanoyl-[acyl-carrier protein] + NADP+ <=> 3-Oxohexanoyl-[acp] + NADPH + H+ (R04953, EC 1.1.1.100). Catalysed by 3-oxoacyl-[acyl-carrier protein] reductase: FTU_0997, fabG.
(7) (3R)-3-Hydroxyhexanoyl-[acyl-carrier protein] <=> trans-Hex-2-enoyl-[acp]. (3R)-3-Hydroxyhexanoyl-[acyl-carrier protein] <=> trans-Hex-2-enoyl-[acp] + H2O (R04954, EC 4.2.1.59). Catalysed by 3-hydroxyacyl-[acyl-carrier-protein] dehydratase: fabZ.
(8) trans-Hex-2-enoyl-[acp] <=> Hexanoyl-[acp]. Hexanoyl-[acp] + NAD+ <=> trans-Hex-2-enoyl-[acp] + NADH + H+ (R04955, EC 1.3.1.9). Catalysed by enoyl-[acyl-carrier protein] reductase I: fabI. Alternatively: Hexanoyl-[acp] + NADP+ <=> trans-Hex-2-enoyl-[acp] + NADPH + H+ (R04956, EC 1.3.1.10). Catalysed by enoyl-[acyl-carrier protein] reductase I: fabI.
(9) Hexanoyl-[acp] + Malonyl-[acyl-carrier protein] => 3-Oxooctanoyl-[acp]. Hexanoyl-[acp] + Malonyl-[acyl-carrier protein] <=> 3-Oxooctanoyl-[acp] + CO2 + Acyl-carrier protein (R04957, EC 2.3.1.179). Catalysed by 3-oxoacyl-[acyl-carrier-protein] synthase II: fabF.
(10) 3-Oxooctanoyl-[acp] <=> (3R)-3-Hydroxyoctanoyl-[acyl-carrier protein]. (3R)-3-Hydroxyoctanoyl-[acyl-carrier protein] + NADP+ <=> 3-Oxooctanoyl-[acp] + NADPH + H+ (R04536, EC 1.1.1.100). Catalysed by 3-oxoacyl-[acyl-carrier protein] reductase: FTU_0997, fabG.
(11) (3R)-3-Hydroxyoctanoyl-[acyl-carrier protein] <=> trans-Oct-2-enoyl-[acp]. (3R)-3-Hydroxyoctanoyl-[acyl-carrier protein] <=> trans-Oct-2-enoyl-[acp] + H2O (R04537, EC 4.2.1.59). Catalysed by 3-hydroxyacyl-[acyl-carrier-protein] dehydratase: fabZ.
(12) trans-Oct-2-enoyl-[acp] <=> Octanoyl-[acp]. Octanoyl-[acp] + NAD+ <=> trans-Oct-2-enoyl-[acp] + NADH + H+ (R04958, EC 1.3.1.9). Catalysed by enoyl-[acyl-carrier protein] reductase I: fabI. Alternatively: Octanoyl-[acp] + NADP+ <=> trans-Oct-2-enoyl-[acp] + NADPH + H+ (R04959, EC 1.3.1.10). Catalysed by enoyl-[acyl-carrier protein] reductase I: fabI.
(13) Octanoyl-[acp] + Malonyl-[acyl-carrier protein] => 3-Oxodecanoyl-[acp]. Octanoyl-[acp] + Malonyl-[acyl-carrier protein] <=> 3-Oxodecanoyl-[acp] + CO2 + Acyl-carrier protein (R04960, EC 2.3.1.179). Catalysed by 3-oxoacyl-[acyl-carrier-protein] synthase II: fabF.
(14) 3-Oxodecanoyl-[acp] <=> (3R)-3-Hydroxydecanoyl-[acyl-carrier protein]. (3R)-3-Hydroxydecanoyl-[acyl-carrier protein] + NADP+ <=> 3-Oxodecanoyl-[acp] + NADPH (R04534, EC 1.1.1.100). Catalysed by 3-oxoacyl-[acyl-carrier protein] reductase: FTU_0997, fabG.
(15) (3R)-3-Hydroxydecanoyl-[acyl-carrier protein] <=> trans-Dec-2-enoyl-[acp]. (3R)-3-Hydroxydecanoyl-[acyl-carrier protein] <=> trans-Dec-2-enoyl-[acp] + H2O (R04535, EC 4.2.1.59). Catalysed by 3-hydroxyacyl-[acyl-carrier-protein] dehydratase: fabZ.
(16) trans-Dec-2-enoyl-[acp] <=> Decanoyl-[acp]. Decanoyl-[acp] + NAD+ <=> trans-Dec-2-enoyl-[acp] + NADH + H+ (R04961, EC 1.3.1.9). Catalysed by enoyl-[acyl-carrier protein] reductase I: fabI. Alternatively: Decanoyl-[acp] + NADP+ <=> trans-Dec-2-enoyl-[acp] + NADPH + H+ (R04962, EC 1.3.1.10). Catalysed by enoyl-[acyl-carrier protein] reductase I: fabI.
(17) Decanoyl-[acp] + Malonyl-[acyl-carrier protein] => 3-Oxododecanoyl-[acp]. Decanoyl-[acp] + Malonyl-[acyl-carrier protein] <=> 3-Oxododecanoyl-[acp] + CO2 + Acyl-carrier protein (R04963, EC 2.3.1.179). Catalysed by 3-oxoacyl-[acyl-carrier-protein] synthase II: fabF.
(18) 3-Oxododecanoyl-[acp] <=> (3R)-3-Hydroxydodecanoyl-[acyl-carrier protein]. (3R)-3-Hydroxydodecanoyl-[acyl-carrier protein] + NADP+ <=> 3-Oxododecanoyl-[acp] + NADPH + H+ (R04964, EC 1.1.1.100). Catalysed by 3-oxoacyl-[acyl-carrier protein] reductase: FTU_0997, fabG.
(19) (3R)-3-Hydroxydodecanoyl-[acyl-carrier protein] <=> trans-Dodec-2-enoyl-[acp]. (3R)-3-Hydroxydodecanoyl-[acyl-carrier protein] <=> trans-Dodec-2-enoyl-[acp] + H2O (R04965, EC 4.2.1.59). Catalysed by 3-hydroxyacyl-[acyl-carrier-protein] dehydratase: fabZ.
(20) trans-Dodec-2-enoyl-[acp] <=> Dodecanoyl-[acyl-carrier protein]. Dodecanoyl-[acyl-carrier protein] + NAD+ <=> trans-Dodec-2-enoyl-[acp] + NADH + H+ (R04724, EC 1.3.1.9). Catalysed by enoyl-[acyl-carrier protein] reductase I: fabI. Alternatively: Dodecanoyl-[acyl-carrier protein] + NADP+ <=> trans-Dodec-2-enoyl-[acp] + NADPH + H+ (R04725, EC 1.3.1.10). Catalysed by enoyl-[acyl-carrier protein] reductase I: fabI.
(21) Dodecanoyl-[acyl-carrier protein] + Malonyl-[acyl-carrier protein] => 3-Oxotetradecanoyl-[acp]. Dodecanoyl-[acyl-carrier protein] + Malonyl-[acyl-carrier protein] <=> 3-Oxotetradecanoyl-[acp] + CO2 + Acyl-carrier protein (R04726, EC 2.3.1.179). Catalysed by 3-oxoacyl-[acyl-carrier-protein] synthase II: fabF.
(22) 3-Oxotetradecanoyl-[acp] <=> (3R)-3-Hydroxytetradecanoyl-[acyl-carrier protein]. (3R)-3-Hydroxytetradecanoyl-[acyl-carrier protein] + NADP+ <=> 3-Oxotetradecanoyl-[acp] + NADPH + H+ (R04566, EC 1.1.1.100). Catalysed by 3-oxoacyl-[acyl-carrier protein] reductase: FTU_0997, fabG.
(23) (3R)-3-Hydroxytetradecanoyl-[acyl-carrier protein] <=> trans-Tetradec-2-enoyl-[acp]. (3R)-3-Hydroxytetradecanoyl-[acyl-carrier protein] <=> trans-Tetradec-2-enoyl-[acp] + H2O (R04568, EC 4.2.1.59). Catalysed by 3-hydroxyacyl-[acyl-carrier-protein] dehydratase: fabZ.
(24) trans-Tetradec-2-enoyl-[acp] <=> Tetradecanoyl-[acp]. Tetradecanoyl-[acp] + NAD+ <=> trans-Tetradec-2-enoyl-[acp] + NADH + H+ (R04966, EC 1.3.1.9). Catalysed by enoyl-[acyl-carrier protein] reductase I: fabI. Alternatively: Tetradecanoyl-[acp] + NADP+ <=> trans-Tetradec-2-enoyl-[acp] + NADPH + H+ (R04967, EC 1.3.1.10). Catalysed by enoyl-[acyl-carrier protein] reductase I: fabI.
(25) Tetradecanoyl-[acp] + Malonyl-[acyl-carrier protein] => 3-Oxohexadecanoyl-[acp]. Tetradecanoyl-[acp] + Malonyl-[acyl-carrier protein] <=> 3-Oxohexadecanoyl-[acp] + CO2 + Acyl-carrier protein (R04968, EC 2.3.1.179). Catalysed by 3-oxoacyl-[acyl-carrier-protein] synthase II: fabF.
(26) 3-Oxohexadecanoyl-[acp] <=> (3R)-3-Hydroxypalmitoyl-[acyl-carrier protein]. (3R)-3-Hydroxypalmitoyl-[acyl-carrier protein] + NADP+ <=> 3-Oxohexadecanoyl-[acp] + NADPH + H+ (R04543, EC 1.1.1.100). Catalysed by 3-oxoacyl-[acyl-carrier protein] reductase: FTU_0997, fabG.
(27) (3R)-3-Hydroxypalmitoyl-[acyl-carrier protein] <=> trans-Hexadec-2-enoyl-[acp]. (3R)-3-Hydroxypalmitoyl-[acyl-carrier protein] <=> trans-Hexadec-2-enoyl-[acp] + H2O (R04544, EC 4.2.1.59). Catalysed by 3-hydroxyacyl-[acyl-carrier-protein] dehydratase: fabZ.
(28) trans-Hexadec-2-enoyl-[acp] <=> Hexadecanoyl-[acp]. Hexadecanoyl-[acp] + NAD+ <=> trans-Hexadec-2-enoyl-[acp] + NADH + H+ (R04969, EC 1.3.1.9). Catalysed by enoyl-[acyl-carrier protein] reductase I: fabI. Alternatively: Hexadecanoyl-[acp] + NADP+ <=> trans-Hexadec-2-enoyl-[acp] + NADPH + H+ (R04970, EC 1.3.1.10). Catalysed by enoyl-[acyl-carrier protein] reductase I: fabI.

[Fatty acid biosynthesis, initiation (module M00082, complete in this genome)]
(1) Acetyl-CoA <=> Malonyl-CoA. ATP + Acetyl-CoA + HCO3- <=> ADP + Orthophosphate + Malonyl-CoA (R00742, EC 6.4.1.2). Catalysed by acetyl-CoA carboxylase, biotin carboxylase subunit: accC (FTU_0524); acetyl-CoA carboxylase carboxyl transferase subunit alpha: accA (FTU_1513); acetyl-CoA carboxylase carboxyl transferase subunit beta: accD (FTU_0429); acetyl-CoA carboxylase biotin carboxyl carrier protein: accB (FTU_0523).
(2) Malonyl-CoA => Malonyl-[acyl-carrier protein]. Malonyl-CoA + Acyl-carrier protein <=> CoA + Malonyl-[acyl-carrier protein] (R01626, EC 2.3.1.39). Catalysed by [acyl-carrier-protein] S-malonyltransferase: FTU_1398.
(3) From the substrate of step 1: Acetyl-CoA => Acetyl-[acyl-carrier protein]. Reaction R01624. No gene is listed for this step.
(4) Acetyl-[acyl-carrier protein] + Malonyl-[acyl-carrier protein] => Acetoacetyl-[acp]. Reaction R04355 (fabF), as in step 1 of module M00083.
Alternative to steps 3-4: Acetyl-CoA + Malonyl-[acyl-carrier protein] => Acetoacetyl-[acp]. Acetyl-CoA + Malonyl-[acyl-carrier protein] <=> Acetoacetyl-[acp] + CoA + CO2 (R10707, EC 2.3.1.180). Catalysed by 3-oxoacyl-[acyl-carrier-protein] synthase III: fabH (FTU_1397).

[Further reactions]
Hexadecanoic acid => Palmitoyl-CoA. ATP + Hexadecanoic acid + CoA <=> AMP + Palmitoyl-CoA + Diphosphate (R01280, EC 6.2.1.3). Catalysed by long-chain-fatty-acid---CoA ligase: fadD1 (FTU_1284), fadD2 (FTU_1543).
Acyl-[acyl-carrier protein] + Malonyl-[acyl-carrier protein] => 3-Oxoacyl-[acyl-carrier protein]. Acyl-[acyl-carrier protein] + Malonyl-[acyl-carrier protein] <=> 3-Oxoacyl-[acyl-carrier protein] + CO2 + Acyl-carrier protein (R02768, EC 2.3.1.179). Catalysed by 3-oxoacyl-[acyl-carrier-protein] synthase II: fabF.
3-Oxoacyl-[acyl-carrier protein] <=> (3R)-3-Hydroxyacyl-[acyl-carrier protein]. (3R)-3-Hydroxyacyl-[acyl-carrier protein] + NADP+ <=> 3-Oxoacyl-[acyl-carrier protein] + NADPH + H+ (R02767, EC 1.1.1.100). Catalysed by 3-oxoacyl-[acyl-carrier protein] reductase: FTU_0997, fabG.
(3R)-3-Hydroxyacyl-[acyl-carrier protein] <=> trans-2,3-Dehydroacyl-[acyl-carrier protein]. (3R)-3-Hydroxyacyl-[acyl-carrier protein] <=> trans-2,3-Dehydroacyl-[acyl-carrier protein] + H2O (R10208, EC 4.2.1.59). Catalysed by 3-hydroxyacyl-[acyl-carrier-protein] dehydratase: fabZ.
trans-2,3-Dehydroacyl-[acyl-carrier protein] <=> Acyl-[acyl-carrier protein]. Acyl-[acyl-carrier protein] + NAD+ <=> trans-2,3-Dehydroacyl-[acyl-carrier protein] + NADH + H+ (R01403, EC 1.3.1.9). Catalysed by enoyl-[acyl-carrier protein] reductase I: fabI.
trans-2,3-Dehydroacyl-[acyl-carrier protein] <=> Acyl-[acyl-carrier protein]. Acyl-[acyl-carrier protein] + NADP+ <=> trans-2,3-Dehydroacyl-[acyl-carrier protein] + NADPH + H+ (R01404, EC 1.3.1.10). Catalysed by enoyl-[acyl-carrier protein] reductase I: fabI.
Hexadecanoyl-[acp] + Malonyl-[acyl-carrier protein] => 3-Oxostearoyl-[acp]. Hexadecanoyl-[acp] + Malonyl-[acyl-carrier protein] <=> 3-Oxostearoyl-[acp] + Acyl-carrier protein + CO2 (R07762, EC 2.3.1.179). Catalysed by 3-oxoacyl-[acyl-carrier-protein] synthase II: fabF.
3-Oxostearoyl-[acp] <=> (3R)-3-Hydroxyoctadecanoyl-[acyl-carrier protein]. 3-Oxostearoyl-[acp] + NADPH + H+ <=> (3R)-3-Hydroxyoctadecanoyl-[acyl-carrier protein] + NADP+ (R07763, EC 1.1.1.100). Catalysed by 3-oxoacyl-[acyl-carrier protein] reductase: FTU_0997, fabG.
(3R)-3-Hydroxyoctadecanoyl-[acyl-carrier protein] <=> (2E)-Octadecenoyl-[acp]. (3R)-3-Hydroxyoctadecanoyl-[acyl-carrier protein] <=> (2E)-Octadecenoyl-[acp] + H2O (R07764, EC 2.3.1.-, 4.2.1.-). Catalysed by 3-hydroxyacyl-[acyl-carrier-protein] dehydratase: fabZ.
(2E)-Octadecenoyl-[acp] <=> Octadecanoyl-[acyl-carrier protein]. (2E)-Octadecenoyl-[acp] + NADH + H+ <=> Octadecanoyl-[acyl-carrier protein] + NAD+ (R07765, EC 1.3.1.9). Catalysed by enoyl-[acyl-carrier protein] reductase I: fabI.
Long-chain fatty acid => Long-chain acyl-CoA. ATP + Long-chain fatty acid + CoA <=> AMP + Diphosphate + Long-chain acyl-CoA (R00390, EC 6.2.1.3). Catalysed by long-chain-fatty-acid---CoA ligase: fadD1, fadD2.

[Modules complete in this genome]
beta-Oxidation, acyl-CoA synthesis (M00086)
Fatty acid biosynthesis, initiation (M00082)
Fatty acid biosynthesis, elongation (M00083)
